Lysophosphatidylcholine acyltransferase 1 (gene LPCAT1, UniProt Q8NF37, HMDBP07289, locus 5p15.33); also called 1-acylglycerophosphocholine O-acyltransferase, 1-alkylglycerophosphocholine O-acetyltransferase, Acetyl-CoA:lyso-PAF acetyltransferase, Acetyl-CoA:lyso-platelet-activating factor acetyltransferase, Acyltransferase-like 2, LPC acyltransferase 1, LPCAT-1, Lyso-PAF acetyltransferase, LysoPAFAT, LysoPC acyltransferase 1, Phosphonoformate immuno-associated protein 3 (part 4 of 10)

Organism: Homo sapiens

Associated metabolites:
PC(18:3(6Z,9Z,12Z)/20:5(7Z,9Z,11E,13E,17Z)-3OH(5,6,15)); PC(18:3(6Z,9Z,12Z)/22:5(4Z,7Z,10Z,13Z,19Z)-O(16,17)); PC(18:3(6Z,9Z,12Z)/22:6(4Z,7Z,10Z,12E,16Z,19Z)-OH(14)); PC(18:3(6Z,9Z,12Z)/22:6(4Z,7Z,10Z,13E,15E,19Z)-OH(17)); PC(18:3(6Z,9Z,12Z)/22:6(4Z,7Z,11E,13Z,15E,19Z)-2OH(10S,17)); PC(18:3(6Z,9Z,12Z)/22:6(4Z,8Z,10Z,13Z,16Z,19Z)-OH(7)); PC(18:3(6Z,9Z,12Z)/22:6(5Z,7Z,10Z,13Z,16Z,19Z)-OH(4)); PC(18:3(6Z,9Z,12Z)/22:6(5Z,8E,10Z,13Z,15E,19Z)-2OH(7S, 17S)); PC(18:3(6Z,9Z,12Z)/5-iso PGF2VI); PC(18:3(6Z,9Z,12Z)/6 keto-PGF1alpha); PC(18:3(6Z,9Z,12Z)/LTE4); PC(18:3(6Z,9Z,12Z)/PGD1); PC(18:3(6Z,9Z,12Z)/PGD2); PC(18:3(6Z,9Z,12Z)/PGE1); PC(18:3(6Z,9Z,12Z)/PGE2); PC(18:3(6Z,9Z,12Z)/PGF1alpha); PC(18:3(6Z,9Z,12Z)/PGF2alpha); PC(18:3(6Z,9Z,12Z)/PGJ2); PC(18:3(6Z,9Z,12Z)/TXB2); PC(18:3(9,11,15)-OH(13)/14:0); PC(18:3(9,11,15)-OH(13)/14:1(9Z)); PC(18:3(9,11,15)-OH(13)/15:0); PC(18:3(9,11,15)-OH(13)/16:0); PC(18:3(9,11,15)-OH(13)/16:1(9Z)); PC(18:3(9,11,15)-OH(13)/17:0); PC(18:3(9,11,15)-OH(13)/18:0); PC(18:3(9,11,15)-OH(13)/18:1(11Z)); PC(18:3(9,11,15)-OH(13)/18:1(9Z)); PC(18:3(9,11,15)-OH(13)/18:2(9Z,12Z)); PC(18:3(9,11,15)-OH(13)/18:3(6Z,9Z,12Z)); PC(18:3(9,11,15)-OH(13)/18:3(9Z,12Z,15Z)); PC(18:3(9,11,15)-OH(13)/18:4(6Z,9Z,12Z,15Z)); PC(18:3(9,11,15)-OH(13)/20:0); PC(18:3(9,11,15)-OH(13)/20:1(11Z)); PC(18:3(9,11,15)-OH(13)/20:2(11Z,14Z)); PC(18:3(9,11,15)-OH(13)/20:3(5Z,8Z,11Z)); PC(18:3(9,11,15)-OH(13)/20:3(8Z,11Z,14Z)); PC(18:3(9,11,15)-OH(13)/20:4(5Z,8Z,11Z,14Z)); PC(18:3(9,11,15)-OH(13)/20:4(8Z,11Z,14Z,17Z)); PC(18:3(9,11,15)-OH(13)/20:5(5Z,8Z,11Z,14Z,17Z)); PC(18:3(9,11,15)-OH(13)/22:0); PC(18:3(9,11,15)-OH(13)/22:1(13Z)); PC(18:3(9,11,15)-OH(13)/22:2(13Z,16Z)); PC(18:3(9,11,15)-OH(13)/22:3(10Z,13Z,16Z)); PC(18:3(9,11,15)-OH(13)/22:4(7Z,10Z,13Z,16Z)); PC(18:3(9,11,15)-OH(13)/22:5(4Z,7Z,10Z,13Z,16Z)); PC(18:3(9,11,15)-OH(13)/22:5(7Z,10Z,13Z,16Z,19Z)); PC(18:3(9,11,15)-OH(13)/22:6(4Z,7Z,10Z,13Z,16Z,19Z)); PC(18:3(9,11,15)-OH(13)/24:0); PC(18:3(9,11,15)-OH(13)/24:1(15Z)); PC(18:3(9,11,15)-OH(13)/2:0); PC(18:3(9,11,15)-OH(13)/DiMe(11,3)); PC(18:3(9,11,15)-OH(13)/DiMe(11,5)); PC(18:3(9,11,15)-OH(13)/DiMe(13,5)); PC(18:3(9,11,15)-OH(13)/DiMe(9,3)); PC(18:3(9,11,15)-OH(13)/DiMe(9,5)); PC(18:3(9,11,15)-OH(13)/P-16:0); PC(18:3(9,11,15)-OH(13)/P-18:0); PC(18:3(9,11,15)-OH(13)/P-18:1(11Z)); PC(18:3(9,11,15)-OH(13)/P-18:1(9Z)); PC(18:3(9Z,12Z,15Z)/18:1(12Z)-2OH(9,10)); PC(18:3(9Z,12Z,15Z)/18:1(12Z)-O(9S,10R)); PC(18:3(9Z,12Z,15Z)/18:1(9Z)-O(12,13)); PC(18:3(9Z,12Z,15Z)/18:2(10E,12Z)+=O(9)); PC(18:3(9Z,12Z,15Z)/18:2(9Z,11E)+=O(13)); PC(18:3(9Z,12Z,15Z)/18:3(10,12,15)-OH(9)); PC(18:3(9Z,12Z,15Z)/18:3(9,11,15)-OH(13)); PC(18:3(9Z,12Z,15Z)/19:0); PC(18:3(9Z,12Z,15Z)/19:1(9Z)); PC(18:3(9Z,12Z,15Z)/20:3(5Z,11Z,14Z)-O(8,9)); PC(18:3(9Z,12Z,15Z)/20:3(5Z,8Z,11Z)-O(14R,15S)); PC(18:3(9Z,12Z,15Z)/20:3(5Z,8Z,14Z)-O(11S,12R)); PC(18:3(9Z,12Z,15Z)/20:3(6,8,11)-OH(5)); PC(18:3(9Z,12Z,15Z)/20:3(8Z,11Z,14Z)-2OH(5,6)); PC(18:3(9Z,12Z,15Z)/20:3(8Z,11Z,14Z)-O(5,6)); PC(18:3(9Z,12Z,15Z)/20:4(5E,8Z,12Z,14Z)-OH(11R)); PC(18:3(9Z,12Z,15Z)/20:4(5Z,7E,11Z,14Z)-OH(9)); PC(18:3(9Z,12Z,15Z)/20:4(5Z,8Z,10E,14Z)-OH(12S)); PC(18:3(9Z,12Z,15Z)/20:4(5Z,8Z,11Z,13E)+=O(15)); PC(18:3(9Z,12Z,15Z)/20:4(5Z,8Z,11Z,13E)-OH(15S)); PC(18:3(9Z,12Z,15Z)/20:4(5Z,8Z,11Z,14Z)-OH(16R)); PC(18:3(9Z,12Z,15Z)/20:4(5Z,8Z,11Z,14Z)-OH(17)); PC(18:3(9Z,12Z,15Z)/20:4(5Z,8Z,11Z,14Z)-OH(18R)); PC(18:3(9Z,12Z,15Z)/20:4(5Z,8Z,11Z,14Z)-OH(19S)); PC(18:3(9Z,12Z,15Z)/20:4(5Z,8Z,11Z,14Z)-OH(20)); PC(18:3(9Z,12Z,15Z)/20:4(6E,8Z,11Z,13E)-2OH(5S,15S)); PC(18:3(9Z,12Z,15Z)/20:4(6E,8Z,11Z,14Z)+=O(5)); PC(18:3(9Z,12Z,15Z)/20:4(6E,8Z,11Z,14Z)-OH(5S)); PC(18:3(9Z,12Z,15Z)/20:4(6Z,8E,10E,14Z)-2OH(5S,12R)); PC(18:3(9Z,12Z,15Z)/20:4(7E,9E,11Z,13E)-3OH(5S,6R,15S)); PC(18:3(9Z,12Z,15Z)/20:4(8Z,11Z,14Z,17Z)-2OH(5S,6R)); PC(18:3(9Z,12Z,15Z)/20:5(5Z,8Z,10E,14Z,17Z)-OH(12)); PC(18:3(9Z,12Z,15Z)/20:5(5Z,8Z,11Z,14Z,16E)-OH(18)); PC(18:3(9Z,12Z,15Z)/20:5(5Z,8Z,11Z,14Z,16E)-OH(18R)); PC(18:3(9Z,12Z,15Z)/20:5(6E,8Z,11Z,14Z,17Z)-OH(5)); PC(18:3(9Z,12Z,15Z)/20:5(7Z,9Z,11E,13E,17Z)-3OH(5,6,15)); PC(18:3(9Z,12Z,15Z)/22:5(4Z,7Z,10Z,13Z,19Z)-O(16,17)); PC(18:3(9Z,12Z,15Z)/22:6(4Z,7Z,10Z,12E,16Z,19Z)-OH(14)); PC(18:3(9Z,12Z,15Z)/22:6(4Z,7Z,10Z,13E,15E,19Z)-OH(17)); PC(18:3(9Z,12Z,15Z)/22:6(4Z,7Z,11E,13Z,15E,19Z)-2OH(10S,17)); PC(18:3(9Z,12Z,15Z)/22:6(4Z,8Z,10Z,13Z,16Z,19Z)-OH(7)); PC(18:3(9Z,12Z,15Z)/22:6(5Z,7Z,10Z,13Z,16Z,19Z)-OH(4)); PC(18:3(9Z,12Z,15Z)/22:6(5Z,8E,10Z,13Z,15E,19Z)-2OH(7S, 17S)); PC(18:3(9Z,12Z,15Z)/5-iso PGF2VI); PC(18:3(9Z,12Z,15Z)/6 keto-PGF1alpha); PC(18:3(9Z,12Z,15Z)/LTE4); PC(18:3(9Z,12Z,15Z)/PGD1); PC(18:3(9Z,12Z,15Z)/PGD2); PC(18:3(9Z,12Z,15Z)/PGE1); PC(18:3(9Z,12Z,15Z)/PGE2); PC(18:3(9Z,12Z,15Z)/PGF1alpha); PC(18:3(9Z,12Z,15Z)/PGF2alpha); PC(18:3(9Z,12Z,15Z)/PGJ2); PC(18:3(9Z,12Z,15Z)/TXB2); PC(18:4(6Z,9Z,12Z,15Z)/18:1(12Z)-2OH(9,10)); PC(18:4(6Z,9Z,12Z,15Z)/18:1(12Z)-O(9S,10R)); PC(18:4(6Z,9Z,12Z,15Z)/18:1(9Z)-O(12,13)); PC(18:4(6Z,9Z,12Z,15Z)/18:2(10E,12Z)+=O(9)); PC(18:4(6Z,9Z,12Z,15Z)/18:2(9Z,11E)+=O(13)); PC(18:4(6Z,9Z,12Z,15Z)/18:3(10,12,15)-OH(9)); PC(18:4(6Z,9Z,12Z,15Z)/18:3(9,11,15)-OH(13)); PC(18:4(6Z,9Z,12Z,15Z)/20:3(5Z,11Z,14Z)-O(8,9)); PC(18:4(6Z,9Z,12Z,15Z)/20:3(5Z,8Z,11Z)-O(14R,15S)); PC(18:4(6Z,9Z,12Z,15Z)/20:3(5Z,8Z,14Z)-O(11S,12R)); PC(18:4(6Z,9Z,12Z,15Z)/20:3(6,8,11)-OH(5)); PC(18:4(6Z,9Z,12Z,15Z)/20:3(8Z,11Z,14Z)-2OH(5,6)); PC(18:4(6Z,9Z,12Z,15Z)/20:3(8Z,11Z,14Z)-O(5,6)); PC(18:4(6Z,9Z,12Z,15Z)/20:4(5E,8Z,12Z,14Z)-OH(11R)); PC(18:4(6Z,9Z,12Z,15Z)/20:4(5Z,7E,11Z,14Z)-OH(9)); PC(18:4(6Z,9Z,12Z,15Z)/20:4(5Z,8Z,10E,14Z)-OH(12S)); PC(18:4(6Z,9Z,12Z,15Z)/20:4(5Z,8Z,11Z,13E)+=O(15)); PC(18:4(6Z,9Z,12Z,15Z)/20:4(5Z,8Z,11Z,13E)-OH(15S)); PC(18:4(6Z,9Z,12Z,15Z)/20:4(5Z,8Z,11Z,14Z)-OH(16R)); PC(18:4(6Z,9Z,12Z,15Z)/20:4(5Z,8Z,11Z,14Z)-OH(17)); PC(18:4(6Z,9Z,12Z,15Z)/20:4(5Z,8Z,11Z,14Z)-OH(18R)); PC(18:4(6Z,9Z,12Z,15Z)/20:4(5Z,8Z,11Z,14Z)-OH(19S)); PC(18:4(6Z,9Z,12Z,15Z)/20:4(5Z,8Z,11Z,14Z)-OH(20)); PC(18:4(6Z,9Z,12Z,15Z)/20:4(6E,8Z,11Z,13E)-2OH(5S,15S)); PC(18:4(6Z,9Z,12Z,15Z)/20:4(6E,8Z,11Z,14Z)+=O(5)); PC(18:4(6Z,9Z,12Z,15Z)/20:4(6E,8Z,11Z,14Z)-OH(5S)); PC(18:4(6Z,9Z,12Z,15Z)/20:4(6Z,8E,10E,14Z)-2OH(5S,12R)); PC(18:4(6Z,9Z,12Z,15Z)/20:4(7E,9E,11Z,13E)-3OH(5S,6R,15S)); PC(18:4(6Z,9Z,12Z,15Z)/20:4(8Z,11Z,14Z,17Z)-2OH(5S,6R)); PC(18:4(6Z,9Z,12Z,15Z)/20:5(5Z,8Z,10E,14Z,17Z)-OH(12)); PC(18:4(6Z,9Z,12Z,15Z)/20:5(5Z,8Z,11Z,14Z,16E)-OH(18)); PC(18:4(6Z,9Z,12Z,15Z)/20:5(5Z,8Z,11Z,14Z,16E)-OH(18R)); PC(18:4(6Z,9Z,12Z,15Z)/20:5(6E,8Z,11Z,14Z,17Z)-OH(5)); PC(18:4(6Z,9Z,12Z,15Z)/20:5(7Z,9Z,11E,13E,17Z)-3OH(5,6,15)); PC(18:4(6Z,9Z,12Z,15Z)/22:5(4Z,7Z,10Z,13Z,19Z)-O(16,17)); PC(18:4(6Z,9Z,12Z,15Z)/22:6(4Z,7Z,10Z,12E,16Z,19Z)-OH(14)); PC(18:4(6Z,9Z,12Z,15Z)/22:6(4Z,7Z,10Z,13E,15E,19Z)-OH(17)); PC(18:4(6Z,9Z,12Z,15Z)/22:6(4Z,7Z,11E,13Z,15E,19Z)-2OH(10S,17)); PC(18:4(6Z,9Z,12Z,15Z)/22:6(4Z,8Z,10Z,13Z,16Z,19Z)-OH(7)); PC(18:4(6Z,9Z,12Z,15Z)/22:6(5Z,7Z,10Z,13Z,16Z,19Z)-OH(4)); PC(18:4(6Z,9Z,12Z,15Z)/22:6(5Z,8E,10Z,13Z,15E,19Z)-2OH(7S, 17S)); PC(18:4(6Z,9Z,12Z,15Z)/5-iso PGF2VI); PC(18:4(6Z,9Z,12Z,15Z)/6 keto-PGF1alpha); PC(18:4(6Z,9Z,12Z,15Z)/LTE4); PC(18:4(6Z,9Z,12Z,15Z)/PGD1); PC(18:4(6Z,9Z,12Z,15Z)/PGD2); PC(18:4(6Z,9Z,12Z,15Z)/PGE1); PC(18:4(6Z,9Z,12Z,15Z)/PGE2); PC(18:4(6Z,9Z,12Z,15Z)/PGF1alpha); PC(18:4(6Z,9Z,12Z,15Z)/PGF2alpha); PC(18:4(6Z,9Z,12Z,15Z)/PGJ2); PC(18:4(6Z,9Z,12Z,15Z)/TXB2); PC(20:0/18:1(12Z)-2OH(9,10)); PC(20:0/18:1(12Z)-O(9S,10R)); PC(20:0/18:1(9Z)-O(12,13)); PC(20:0/18:2(10E,12Z)+=O(9)); PC(20:0/18:2(9Z,11E)+=O(13)); PC(20:0/18:3(10,12,15)-OH(9)); PC(20:0/18:3(9,11,15)-OH(13)); PC(20:0/20:3(5Z,11Z,14Z)-O(8,9)); PC(20:0/20:3(5Z,8Z,11Z)-O(14R,15S)); PC(20:0/20:3(5Z,8Z,14Z)-O(11S,12R)); PC(20:0/20:3(6,8,11)-OH(5)); PC(20:0/20:3(8Z,11Z,14Z)-2OH(5,6)); PC(20:0/20:3(8Z,11Z,14Z)-O(5,6)); PC(20:0/20:4(5E,8Z,12Z,14Z)-OH(11R)); PC(20:0/20:4(5Z,7E,11Z,14Z)-OH(9)); PC(20:0/20:4(5Z,8Z,10E,14Z)-OH(12S)); PC(20:0/20:4(5Z,8Z,11Z,13E)+=O(15)); PC(20:0/20:4(5Z,8Z,11Z,13E)-OH(15S)); PC(20:0/20:4(5Z,8Z,11Z,14Z)-OH(16R)); PC(20:0/20:4(5Z,8Z,11Z,14Z)-OH(17)); PC(20:0/20:4(5Z,8Z,11Z,14Z)-OH(18R)); PC(20:0/20:4(5Z,8Z,11Z,14Z)-OH(19S)); PC(20:0/20:4(5Z,8Z,11Z,14Z)-OH(20)); PC(20:0/20:4(6E,8Z,11Z,13E)-2OH(5S,15S)); PC(20:0/20:4(6E,8Z,11Z,14Z)+=O(5)); PC(20:0/20:4(6E,8Z,11Z,14Z)-OH(5S)); PC(20:0/20:4(6Z,8E,10E,14Z)-2OH(5S,12R)); PC(20:0/20:4(7E,9E,11Z,13E)-3OH(5S,6R,15S)); PC(20:0/20:4(8Z,11Z,14Z,17Z)-2OH(5S,6R)); PC(20:0/20:5(5Z,8Z,10E,14Z,17Z)-OH(12)); PC(20:0/20:5(5Z,8Z,11Z,14Z,16E)-OH(18)); PC(20:0/20:5(5Z,8Z,11Z,14Z,16E)-OH(18R)); PC(20:0/20:5(6E,8Z,11Z,14Z,17Z)-OH(5)); PC(20:0/20:5(7Z,9Z,11E,13E,17Z)-3OH(5,6,15)); PC(20:0/22:5(4Z,7Z,10Z,13Z,19Z)-O(16,17)); PC(20:0/22:6(4Z,7Z,10Z,12E,16Z,19Z)-OH(14)); PC(20:0/22:6(4Z,7Z,10Z,13E,15E,19Z)-OH(17)); PC(20:0/22:6(4Z,7Z,11E,13Z,15E,19Z)-2OH(10S,17)); PC(20:0/22:6(4Z,8Z,10Z,13Z,16Z,19Z)-OH(7)); PC(20:0/22:6(5Z,7Z,10Z,13Z,16Z,19Z)-OH(4)); PC(20:0/22:6(5Z,8E,10Z,13Z,15E,19Z)-2OH(7S, 17S)); PC(20:0/5-iso PGF2VI); PC(20:0/6 keto-PGF1alpha); PC(20:0/LTE4); PC(20:0/PGD1); PC(20:0/PGD2); PC(20:0/PGE1); PC(20:0/PGE2); PC(20:0/PGF1alpha); PC(20:0/PGF2alpha); PC(20:0/PGJ2); PC(20:0/TXB2); PC(20:1(11Z)/18:1(12Z)-2OH(9,10)); PC(20:1(11Z)/18:1(12Z)-O(9S,10R)); PC(20:1(11Z)/18:1(9Z)-O(12,13)); PC(20:1(11Z)/18:2(10E,12Z)+=O(9)); PC(20:1(11Z)/18:2(9Z,11E)+=O(13)); PC(20:1(11Z)/18:3(10,12,15)-OH(9)); PC(20:1(11Z)/18:3(9,11,15)-OH(13)); PC(20:1(11Z)/20:3(5Z,11Z,14Z)-O(8,9)); PC(20:1(11Z)/20:3(5Z,8Z,11Z)-O(14R,15S)); PC(20:1(11Z)/20:3(5Z,8Z,14Z)-O(11S,12R)); PC(20:1(11Z)/20:3(6,8,11)-OH(5)); PC(20:1(11Z)/20:3(8Z,11Z,14Z)-2OH(5,6)); PC(20:1(11Z)/20:3(8Z,11Z,14Z)-O(5,6)); PC(20:1(11Z)/20:4(5E,8Z,12Z,14Z)-OH(11R)); PC(20:1(11Z)/20:4(5Z,7E,11Z,14Z)-OH(9)); PC(20:1(11Z)/20:4(5Z,8Z,10E,14Z)-OH(12S)); PC(20:1(11Z)/20:4(5Z,8Z,11Z,13E)+=O(15)); PC(20:1(11Z)/20:4(5Z,8Z,11Z,13E)-OH(15S)); PC(20:1(11Z)/20:4(5Z,8Z,11Z,14Z)-OH(16R)); PC(20:1(11Z)/20:4(5Z,8Z,11Z,14Z)-OH(17)); PC(20:1(11Z)/20:4(5Z,8Z,11Z,14Z)-OH(18R)); PC(20:1(11Z)/20:4(5Z,8Z,11Z,14Z)-OH(19S)); PC(20:1(11Z)/20:4(5Z,8Z,11Z,14Z)-OH(20)); PC(20:1(11Z)/20:4(6E,8Z,11Z,13E)-2OH(5S,15S)); PC(20:1(11Z)/20:4(6E,8Z,11Z,14Z)+=O(5)); PC(20:1(11Z)/20:4(6E,8Z,11Z,14Z)-OH(5S)); PC(20:1(11Z)/20:4(6Z,8E,10E,14Z)-2OH(5S,12R)); PC(20:1(11Z)/20:4(7E,9E,11Z,13E)-3OH(5S,6R,15S)); PC(20:1(11Z)/20:4(8Z,11Z,14Z,17Z)-2OH(5S,6R)); PC(20:1(11Z)/20:5(5Z,8Z,10E,14Z,17Z)-OH(12)); PC(20:1(11Z)/20:5(5Z,8Z,11Z,14Z,16E)-OH(18)); PC(20:1(11Z)/20:5(5Z,8Z,11Z,14Z,16E)-OH(18R)); PC(20:1(11Z)/20:5(6E,8Z,11Z,14Z,17Z)-OH(5)); PC(20:1(11Z)/20:5(7Z,9Z,11E,13E,17Z)-3OH(5,6,15)); PC(20:1(11Z)/22:5(4Z,7Z,10Z,13Z,19Z)-O(16,17)); PC(20:1(11Z)/22:6(4Z,7Z,10Z,12E,16Z,19Z)-OH(14)); PC(20:1(11Z)/22:6(4Z,7Z,10Z,13E,15E,19Z)-OH(17)); PC(20:1(11Z)/22:6(4Z,7Z,11E,13Z,15E,19Z)-2OH(10S,17)); PC(20:1(11Z)/22:6(4Z,8Z,10Z,13Z,16Z,19Z)-OH(7)); PC(20:1(11Z)/22:6(5Z,7Z,10Z,13Z,16Z,19Z)-OH(4)); PC(20:1(11Z)/22:6(5Z,8E,10Z,13Z,15E,19Z)-2OH(7S, 17S)); PC(20:1(11Z)/5-iso PGF2VI); PC(20:1(11Z)/6 keto-PGF1alpha); PC(20:1(11Z)/LTE4); PC(20:1(11Z)/PGD1); PC(20:1(11Z)/PGD2); PC(20:1(11Z)/PGE1); PC(20:1(11Z)/PGE2); PC(20:1(11Z)/PGF1alpha); PC(20:1(11Z)/PGF2alpha); PC(20:1(11Z)/PGJ2); PC(20:1(11Z)/TXB2); PC(20:2(11Z,14Z)/18:1(12Z)-2OH(9,10)); PC(20:2(11Z,14Z)/18:1(12Z)-O(9S,10R)); PC(20:2(11Z,14Z)/18:1(9Z)-O(12,13)); PC(20:2(11Z,14Z)/18:2(10E,12Z)+=O(9)); PC(20:2(11Z,14Z)/18:2(9Z,11E)+=O(13)); PC(20:2(11Z,14Z)/18:3(10,12,15)-OH(9)); PC(20:2(11Z,14Z)/18:3(9,11,15)-OH(13)); PC(20:2(11Z,14Z)/20:3(5Z,11Z,14Z)-O(8,9)); PC(20:2(11Z,14Z)/20:3(5Z,8Z,11Z)-O(14R,15S)); PC(20:2(11Z,14Z)/20:3(5Z,8Z,14Z)-O(11S,12R)); PC(20:2(11Z,14Z)/20:3(6,8,11)-OH(5)); PC(20:2(11Z,14Z)/20:3(8Z,11Z,14Z)-2OH(5,6)); PC(20:2(11Z,14Z)/20:3(8Z,11Z,14Z)-O(5,6)); PC(20:2(11Z,14Z)/20:4(5E,8Z,12Z,14Z)-OH(11R)); PC(20:2(11Z,14Z)/20:4(5Z,7E,11Z,14Z)-OH(9)); PC(20:2(11Z,14Z)/20:4(5Z,8Z,10E,14Z)-OH(12S)); PC(20:2(11Z,14Z)/20:4(5Z,8Z,11Z,13E)+=O(15)); PC(20:2(11Z,14Z)/20:4(5Z,8Z,11Z,13E)-OH(15S)); PC(20:2(11Z,14Z)/20:4(5Z,8Z,11Z,14Z)-OH(16R)); PC(20:2(11Z,14Z)/20:4(5Z,8Z,11Z,14Z)-OH(17)); PC(20:2(11Z,14Z)/20:4(5Z,8Z,11Z,14Z)-OH(18R)); PC(20:2(11Z,14Z)/20:4(5Z,8Z,11Z,14Z)-OH(19S)); PC(20:2(11Z,14Z)/20:4(5Z,8Z,11Z,14Z)-OH(20)); PC(20:2(11Z,14Z)/20:4(6E,8Z,11Z,13E)-2OH(5S,15S)); PC(20:2(11Z,14Z)/20:4(6E,8Z,11Z,14Z)+=O(5)); PC(20:2(11Z,14Z)/20:4(6E,8Z,11Z,14Z)-OH(5S)); PC(20:2(11Z,14Z)/20:4(6Z,8E,10E,14Z)-2OH(5S,12R)); PC(20:2(11Z,14Z)/20:4(7E,9E,11Z,13E)-3OH(5S,6R,15S)); PC(20:2(11Z,14Z)/20:4(8Z,11Z,14Z,17Z)-2OH(5S,6R)); PC(20:2(11Z,14Z)/20:5(5Z,8Z,10E,14Z,17Z)-OH(12)); PC(20:2(11Z,14Z)/20:5(5Z,8Z,11Z,14Z,16E)-OH(18)); PC(20:2(11Z,14Z)/20:5(5Z,8Z,11Z,14Z,16E)-OH(18R)); PC(20:2(11Z,14Z)/20:5(6E,8Z,11Z,14Z,17Z)-OH(5)); PC(20:2(11Z,14Z)/20:5(7Z,9Z,11E,13E,17Z)-3OH(5,6,15)); PC(20:2(11Z,14Z)/22:5(4Z,7Z,10Z,13Z,19Z)-O(16,17)); PC(20:2(11Z,14Z)/22:6(4Z,7Z,10Z,12E,16Z,19Z)-OH(14)); PC(20:2(11Z,14Z)/22:6(4Z,7Z,10Z,13E,15E,19Z)-OH(17)); PC(20:2(11Z,14Z)/22:6(4Z,7Z,11E,13Z,15E,19Z)-2OH(10S,17)); PC(20:2(11Z,14Z)/22:6(4Z,8Z,10Z,13Z,16Z,19Z)-OH(7)); PC(20:2(11Z,14Z)/22:6(5Z,7Z,10Z,13Z,16Z,19Z)-OH(4)); PC(20:2(11Z,14Z)/22:6(5Z,8E,10Z,13Z,15E,19Z)-2OH(7S, 17S)); PC(20:2(11Z,14Z)/5-iso PGF2VI); PC(20:2(11Z,14Z)/6 keto-PGF1alpha); PC(20:2(11Z,14Z)/LTE4); PC(20:2(11Z,14Z)/PGD1); PC(20:2(11Z,14Z)/PGD2); PC(20:2(11Z,14Z)/PGE1); PC(20:2(11Z,14Z)/PGE2); PC(20:2(11Z,14Z)/PGF1alpha); PC(20:2(11Z,14Z)/PGF2alpha); PC(20:2(11Z,14Z)/PGJ2); PC(20:2(11Z,14Z)/TXB2); PC(20:3(5Z,11Z,14Z)-O(8,9)/14:0); PC(20:3(5Z,11Z,14Z)-O(8,9)/14:1(9Z)); PC(20:3(5Z,11Z,14Z)-O(8,9)/15:0); PC(20:3(5Z,11Z,14Z)-O(8,9)/16:0); PC(20:3(5Z,11Z,14Z)-O(8,9)/16:1(9Z)); PC(20:3(5Z,11Z,14Z)-O(8,9)/17:0); PC(20:3(5Z,11Z,14Z)-O(8,9)/18:0); PC(20:3(5Z,11Z,14Z)-O(8,9)/18:1(11Z)); PC(20:3(5Z,11Z,14Z)-O(8,9)/18:1(9Z)); PC(20:3(5Z,11Z,14Z)-O(8,9)/18:2(9Z,12Z)); PC(20:3(5Z,11Z,14Z)-O(8,9)/18:3(6Z,9Z,12Z)); PC(20:3(5Z,11Z,14Z)-O(8,9)/18:3(9Z,12Z,15Z)); PC(20:3(5Z,11Z,14Z)-O(8,9)/18:4(6Z,9Z,12Z,15Z)); PC(20:3(5Z,11Z,14Z)-O(8,9)/20:0); PC(20:3(5Z,11Z,14Z)-O(8,9)/20:1(11Z)); PC(20:3(5Z,11Z,14Z)-O(8,9)/20:2(11Z,14Z)); PC(20:3(5Z,11Z,14Z)-O(8,9)/20:3(8Z,11Z,14Z)); PC(20:3(5Z,11Z,14Z)-O(8,9)/20:4(5Z,8Z,11Z,14Z)); PC(20:3(5Z,11Z,14Z)-O(8,9)/20:4(8Z,11Z,14Z,17Z)); PC(20:3(5Z,11Z,14Z)-O(8,9)/20:5(5Z,8Z,11Z,14Z,17Z)); PC(20:3(5Z,11Z,14Z)-O(8,9)/22:0); PC(20:3(5Z,11Z,14Z)-O(8,9)/22:1(13Z)); PC(20:3(5Z,11Z,14Z)-O(8,9)/22:2(13Z,16Z)); PC(20:3(5Z,11Z,14Z)-O(8,9)/22:3(10Z,13Z,16Z)); PC(20:3(5Z,11Z,14Z)-O(8,9)/22:4(7Z,10Z,13Z,16Z)); PC(20:3(5Z,11Z,14Z)-O(8,9)/22:5(4Z,7Z,10Z,13Z,16Z)); PC(20:3(5Z,11Z,14Z)-O(8,9)/22:5(7Z,10Z,13Z,16Z,19Z)); PC(20:3(5Z,11Z,14Z)-O(8,9)/22:6(4Z,7Z,10Z,13Z,16Z,19Z)); PC(20:3(5Z,11Z,14Z)-O(8,9)/24:0); PC(20:3(5Z,11Z,14Z)-O(8,9)/24:1(15Z)); PC(20:3(5Z,11Z,14Z)-O(8,9)/2:0); PC(20:3(5Z,11Z,14Z)-O(8,9)/DiMe(11,3)); PC(20:3(5Z,11Z,14Z)-O(8,9)/DiMe(11,5)); PC(20:3(5Z,11Z,14Z)-O(8,9)/DiMe(13,5)); PC(20:3(5Z,11Z,14Z)-O(8,9)/DiMe(9,3)); PC(20:3(5Z,11Z,14Z)-O(8,9)/DiMe(9,5)); PC(20:3(5Z,11Z,14Z)-O(8,9)/P-16:0); PC(20:3(5Z,11Z,14Z)-O(8,9)/P-18:0); PC(20:3(5Z,11Z,14Z)-O(8,9)/P-18:1(11Z)); PC(20:3(5Z,11Z,14Z)-O(8,9)/P-18:1(9Z)); PC(20:3(5Z,8Z,11Z)-O(14R,15S)/14:0); PC(20:3(5Z,8Z,11Z)-O(14R,15S)/14:1(9Z)); PC(20:3(5Z,8Z,11Z)-O(14R,15S)/15:0); PC(20:3(5Z,8Z,11Z)-O(14R,15S)/16:0); PC(20:3(5Z,8Z,11Z)-O(14R,15S)/16:1(9Z)); PC(20:3(5Z,8Z,11Z)-O(14R,15S)/17:0); PC(20:3(5Z,8Z,11Z)-O(14R,15S)/18:0); PC(20:3(5Z,8Z,11Z)-O(14R,15S)/18:1(11Z)); PC(20:3(5Z,8Z,11Z)-O(14R,15S)/18:1(9Z)); PC(20:3(5Z,8Z,11Z)-O(14R,15S)/18:2(9Z,12Z)); PC(20:3(5Z,8Z,11Z)-O(14R,15S)/18:3(6Z,9Z,12Z)); PC(20:3(5Z,8Z,11Z)-O(14R,15S)/18:3(9Z,12Z,15Z)); PC(20:3(5Z,8Z,11Z)-O(14R,15S)/18:4(6Z,9Z,12Z,15Z)); PC(20:3(5Z,8Z,11Z)-O(14R,15S)/20:0); PC(20:3(5Z,8Z,11Z)-O(14R,15S)/20:1(11Z)); PC(20:3(5Z,8Z,11Z)-O(14R,15S)/20:2(11Z,14Z)); PC(20:3(5Z,8Z,11Z)-O(14R,15S)/20:3(5Z,8Z,11Z)); PC(20:3(5Z,8Z,11Z)-O(14R,15S)/20:3(8Z,11Z,14Z)); PC(20:3(5Z,8Z,11Z)-O(14R,15S)/20:4(5Z,8Z,11Z,14Z)); PC(20:3(5Z,8Z,11Z)-O(14R,15S)/20:4(8Z,11Z,14Z,17Z)); PC(20:3(5Z,8Z,11Z)-O(14R,15S)/20:5(5Z,8Z,11Z,14Z,17Z)); PC(20:3(5Z,8Z,11Z)-O(14R,15S)/22:0); PC(20:3(5Z,8Z,11Z)-O(14R,15S)/22:1(13Z)); PC(20:3(5Z,8Z,11Z)-O(14R,15S)/22:2(13Z,16Z)); PC(20:3(5Z,8Z,11Z)-O(14R,15S)/22:3(10Z,13Z,16Z)); PC(20:3(5Z,8Z,11Z)-O(14R,15S)/22:4(7Z,10Z,13Z,16Z)); PC(20:3(5Z,8Z,11Z)-O(14R,15S)/22:5(4Z,7Z,10Z,13Z,16Z)); PC(20:3(5Z,8Z,11Z)-O(14R,15S)/22:5(7Z,10Z,13Z,16Z,19Z)); PC(20:3(5Z,8Z,11Z)-O(14R,15S)/22:6(4Z,7Z,10Z,13Z,16Z,19Z)); PC(20:3(5Z,8Z,11Z)-O(14R,15S)/24:0); PC(20:3(5Z,8Z,11Z)-O(14R,15S)/24:1(15Z)); PC(20:3(5Z,8Z,11Z)-O(14R,15S)/2:0); PC(20:3(5Z,8Z,11Z)-O(14R,15S)/DiMe(11,3)); PC(20:3(5Z,8Z,11Z)-O(14R,15S)/DiMe(11,5)); PC(20:3(5Z,8Z,11Z)-O(14R,15S)/DiMe(13,5)); PC(20:3(5Z,8Z,11Z)-O(14R,15S)/DiMe(9,3)); PC(20:3(5Z,8Z,11Z)-O(14R,15S)/DiMe(9,5)); PC(20:3(5Z,8Z,11Z)-O(14R,15S)/P-16:0); PC(20:3(5Z,8Z,11Z)-O(14R,15S)/P-18:0); PC(20:3(5Z,8Z,11Z)-O(14R,15S)/P-18:1(11Z)); PC(20:3(5Z,8Z,11Z)-O(14R,15S)/P-18:1(9Z)); PC(20:3(5Z,8Z,11Z)/18:1(12Z)-2OH(9,10)); PC(20:3(5Z,8Z,11Z)/18:1(12Z)-O(9S,10R)); PC(20:3(5Z,8Z,11Z)/18:1(9Z)-O(12,13)); PC(20:3(5Z,8Z,11Z)/18:2(10E,12Z)+=O(9)); PC(20:3(5Z,8Z,11Z)/18:2(9Z,11E)+=O(13)); PC(20:3(5Z,8Z,11Z)/18:3(10,12,15)-OH(9)); PC(20:3(5Z,8Z,11Z)/18:3(9,11,15)-OH(13)); PC(20:3(5Z,8Z,11Z)/20:3(5Z,11Z,14Z)-O(8,9)); PC(20:3(5Z,8Z,11Z)/20:3(5Z,8Z,11Z)-O(14R,15S)); PC(20:3(5Z,8Z,11Z)/20:3(5Z,8Z,14Z)-O(11S,12R)); PC(20:3(5Z,8Z,11Z)/20:3(6,8,11)-OH(5)); PC(20:3(5Z,8Z,11Z)/20:3(8Z,11Z,14Z)-2OH(5,6)); PC(20:3(5Z,8Z,11Z)/20:3(8Z,11Z,14Z)-O(5,6)); PC(20:3(5Z,8Z,11Z)/20:4(5E,8Z,12Z,14Z)-OH(11R)); PC(20:3(5Z,8Z,11Z)/20:4(5Z,7E,11Z,14Z)-OH(9)); PC(20:3(5Z,8Z,11Z)/20:4(5Z,8Z,10E,14Z)-OH(12S)); PC(20:3(5Z,8Z,11Z)/20:4(5Z,8Z,11Z,13E)+=O(15)); PC(20:3(5Z,8Z,11Z)/20:4(5Z,8Z,11Z,13E)-OH(15S)); PC(20:3(5Z,8Z,11Z)/20:4(5Z,8Z,11Z,14Z)-OH(16R)); PC(20:3(5Z,8Z,11Z)/20:4(5Z,8Z,11Z,14Z)-OH(17)); PC(20:3(5Z,8Z,11Z)/20:4(5Z,8Z,11Z,14Z)-OH(18R)); PC(20:3(5Z,8Z,11Z)/20:4(5Z,8Z,11Z,14Z)-OH(19S)); PC(20:3(5Z,8Z,11Z)/20:4(5Z,8Z,11Z,14Z)-OH(20)); PC(20:3(5Z,8Z,11Z)/20:4(6E,8Z,11Z,13E)-2OH(5S,15S)); PC(20:3(5Z,8Z,11Z)/20:4(6E,8Z,11Z,14Z)+=O(5)); PC(20:3(5Z,8Z,11Z)/20:4(6E,8Z,11Z,14Z)-OH(5S)); PC(20:3(5Z,8Z,11Z)/20:4(6Z,8E,10E,14Z)-2OH(5S,12R)); PC(20:3(5Z,8Z,11Z)/20:4(7E,9E,11Z,13E)-3OH(5S,6R,15S)); PC(20:3(5Z,8Z,11Z)/20:4(8Z,11Z,14Z,17Z)-2OH(5S,6R)); PC(20:3(5Z,8Z,11Z)/20:5(5Z,8Z,10E,14Z,17Z)-OH(12)); PC(20:3(5Z,8Z,11Z)/20:5(5Z,8Z,11Z,14Z,16E)-OH(18)); PC(20:3(5Z,8Z,11Z)/20:5(5Z,8Z,11Z,14Z,16E)-OH(18R)); PC(20:3(5Z,8Z,11Z)/20:5(6E,8Z,11Z,14Z,17Z)-OH(5)); PC(20:3(5Z,8Z,11Z)/20:5(7Z,9Z,11E,13E,17Z)-3OH(5,6,15)); PC(20:3(5Z,8Z,11Z)/22:5(4Z,7Z,10Z,13Z,19Z)-O(16,17)); PC(20:3(5Z,8Z,11Z)/22:6(4Z,7Z,10Z,12E,16Z,19Z)-OH(14)); PC(20:3(5Z,8Z,11Z)/22:6(4Z,7Z,10Z,13E,15E,19Z)-OH(17)); PC(20:3(5Z,8Z,11Z)/22:6(4Z,7Z,11E,13Z,15E,19Z)-2OH(10S,17)); PC(20:3(5Z,8Z,11Z)/22:6(4Z,8Z,10Z,13Z,16Z,19Z)-OH(7)); PC(20:3(5Z,8Z,11Z)/22:6(5Z,7Z,10Z,13Z,16Z,19Z)-OH(4)); PC(20:3(5Z,8Z,11Z)/22:6(5Z,8E,10Z,13Z,15E,19Z)-2OH(7S, 17S)); PC(20:3(5Z,8Z,11Z)/5-iso PGF2VI); PC(20:3(5Z,8Z,11Z)/6 keto-PGF1alpha); PC(20:3(5Z,8Z,11Z)/LTE4); PC(20:3(5Z,8Z,11Z)/PGD1); PC(20:3(5Z,8Z,11Z)/PGD2); PC(20:3(5Z,8Z,11Z)/PGE1); PC(20:3(5Z,8Z,11Z)/PGE2); PC(20:3(5Z,8Z,11Z)/PGF1alpha); PC(20:3(5Z,8Z,11Z)/PGF2alpha); PC(20:3(5Z,8Z,11Z)/PGJ2); PC(20:3(5Z,8Z,11Z)/TXB2); PC(20:3(5Z,8Z,14Z)-O(11S,12R)/14:0); PC(20:3(5Z,8Z,14Z)-O(11S,12R)/14:1(9Z)); PC(20:3(5Z,8Z,14Z)-O(11S,12R)/15:0); PC(20:3(5Z,8Z,14Z)-O(11S,12R)/16:0); PC(20:3(5Z,8Z,14Z)-O(11S,12R)/16:1(9Z)); PC(20:3(5Z,8Z,14Z)-O(11S,12R)/17:0); PC(20:3(5Z,8Z,14Z)-O(11S,12R)/18:0); PC(20:3(5Z,8Z,14Z)-O(11S,12R)/18:1(11Z)); PC(20:3(5Z,8Z,14Z)-O(11S,12R)/18:1(9Z)); PC(20:3(5Z,8Z,14Z)-O(11S,12R)/18:2(9Z,12Z)); PC(20:3(5Z,8Z,14Z)-O(11S,12R)/18:3(6Z,9Z,12Z)); PC(20:3(5Z,8Z,14Z)-O(11S,12R)/18:3(9Z,12Z,15Z)); PC(20:3(5Z,8Z,14Z)-O(11S,12R)/18:4(6Z,9Z,12Z,15Z)); PC(20:3(5Z,8Z,14Z)-O(11S,12R)/20:0); PC(20:3(5Z,8Z,14Z)-O(11S,12R)/20:1(11Z)); PC(20:3(5Z,8Z,14Z)-O(11S,12R)/20:2(11Z,14Z)); PC(20:3(5Z,8Z,14Z)-O(11S,12R)/20:3(5Z,8Z,11Z)); PC(20:3(5Z,8Z,14Z)-O(11S,12R)/20:3(8Z,11Z,14Z)); PC(20:3(5Z,8Z,14Z)-O(11S,12R)/20:4(5Z,8Z,11Z,14Z)); PC(20:3(5Z,8Z,14Z)-O(11S,12R)/20:4(8Z,11Z,14Z,17Z)); PC(20:3(5Z,8Z,14Z)-O(11S,12R)/20:5(5Z,8Z,11Z,14Z,17Z)); PC(20:3(5Z,8Z,14Z)-O(11S,12R)/22:0); PC(20:3(5Z,8Z,14Z)-O(11S,12R)/22:1(13Z)); PC(20:3(5Z,8Z,14Z)-O(11S,12R)/22:2(13Z,16Z)); PC(20:3(5Z,8Z,14Z)-O(11S,12R)/22:3(10Z,13Z,16Z)); PC(20:3(5Z,8Z,14Z)-O(11S,12R)/22:4(7Z,10Z,13Z,16Z)); PC(20:3(5Z,8Z,14Z)-O(11S,12R)/22:5(4Z,7Z,10Z,13Z,16Z)); PC(20:3(5Z,8Z,14Z)-O(11S,12R)/22:5(7Z,10Z,13Z,16Z,19Z)); PC(20:3(5Z,8Z,14Z)-O(11S,12R)/22:6(4Z,7Z,10Z,13Z,16Z,19Z)); PC(20:3(5Z,8Z,14Z)-O(11S,12R)/24:0); PC(20:3(5Z,8Z,14Z)-O(11S,12R)/24:1(15Z)); PC(20:3(5Z,8Z,14Z)-O(11S,12R)/2:0); PC(20:3(5Z,8Z,14Z)-O(11S,12R)/DiMe(11,3)); PC(20:3(5Z,8Z,14Z)-O(11S,12R)/DiMe(11,5)); PC(20:3(5Z,8Z,14Z)-O(11S,12R)/DiMe(13,5)); PC(20:3(5Z,8Z,14Z)-O(11S,12R)/DiMe(9,3)); PC(20:3(5Z,8Z,14Z)-O(11S,12R)/DiMe(9,5)); PC(20:3(5Z,8Z,14Z)-O(11S,12R)/P-16:0); PC(20:3(5Z,8Z,14Z)-O(11S,12R)/P-18:0); PC(20:3(5Z,8Z,14Z)-O(11S,12R)/P-18:1(11Z)); PC(20:3(5Z,8Z,14Z)-O(11S,12R)/P-18:1(9Z)); PC(20:3(6,8,11)-OH(5)/14:0); PC(20:3(6,8,11)-OH(5)/14:1(9Z)); PC(20:3(6,8,11)-OH(5)/15:0); PC(20:3(6,8,11)-OH(5)/16:0); PC(20:3(6,8,11)-OH(5)/16:1(9Z)); PC(20:3(6,8,11)-OH(5)/17:0); PC(20:3(6,8,11)-OH(5)/18:0); PC(20:3(6,8,11)-OH(5)/18:1(11Z)); PC(20:3(6,8,11)-OH(5)/18:1(9Z)); PC(20:3(6,8,11)-OH(5)/18:2(9Z,12Z)); PC(20:3(6,8,11)-OH(5)/18:3(6Z,9Z,12Z)); PC(20:3(6,8,11)-OH(5)/18:3(9Z,12Z,15Z)); PC(20:3(6,8,11)-OH(5)/18:4(6Z,9Z,12Z,15Z)); PC(20:3(6,8,11)-OH(5)/20:0); PC(20:3(6,8,11)-OH(5)/20:1(11Z)); PC(20:3(6,8,11)-OH(5)/20:2(11Z,14Z)); PC(20:3(6,8,11)-OH(5)/20:3(5Z,8Z,11Z)); PC(20:3(6,8,11)-OH(5)/20:3(8Z,11Z,14Z)); PC(20:3(6,8,11)-OH(5)/20:4(5Z,8Z,11Z,14Z)); PC(20:3(6,8,11)-OH(5)/20:4(8Z,11Z,14Z,17Z)); PC(20:3(6,8,11)-OH(5)/20:5(5Z,8Z,11Z,14Z,17Z)); PC(20:3(6,8,11)-OH(5)/22:0); PC(20:3(6,8,11)-OH(5)/22:1(13Z)); PC(20:3(6,8,11)-OH(5)/22:2(13Z,16Z))